One subsystem of Streptomyces venezuelae (jmcamza/biotech-strains-gems), a genome-scale metabolic model of Streptomyces venezuelae: 4 reactions and 4 genes.
The model file names no subsystems; reactions are grouped by the subsystem or pathway that their identifiers have in BiGG, VMH, KEGG or MetaCyc, so a group may be only a fragment of its pathway.

- H2O + Cellobiose -> 2 D-Glucose in the cytosol. Beta-glucosidase (EC 3.2.1.74), encoded by WP_055643738.1 or WP_055645252.1.
- H2O + Alpha,alpha'-Trehalose 6-phosphate -> D-Fructose + D-Glucose 6-phosphate in the cytosol. Beta-fructofuranosidase, encoded by WP_055640499.1.
- H2O + Maltose -> 2 D-Glucose in the cytosol. Alpha glucosidase (EC 3.2.1.20), encoded by WP_055643933.1.
- Maltose + Phosphate -> D-Glucose + Beta D Glucose 1 phosphate in the cytosol. Maltose phosphorylase (EC 2.4.1.8), no gene assigned.

Genes: WP_055643738.1, WP_055645252.1, WP_055640499.1, WP_055643933.1

Subsystem: Starch and sucrose metabolism